Organism: Saccharomyces cerevisiae
Category: Metabolite Pathway / Metabolic

Summary:
The biosynthesis of cardiolipin (CL) begins in the endoplasmic reticulum. Glycerone phosphate interacts with an NADPH resulting in the release of NADP and glycerol 3-phosphate. Glycerol 3-phosphate reacts with glycerol-3-phosphate O-acyltransferase resulting in the release of 1-acyl-sn-glycerol 3-phosphate (lysophosphatidic acid or LysoPA). The resulting compound reacts with an acyl-CoA via lysophosphatidate acyltransferase, resulting in the release of a phosphatidic acid (PA or 1,2-diacyl-sn-glycerol 3-phosphate). Phosphatidic acid is transported to the mitochondrial outer membrane. Once in, it gets transported into the mitochondrial inner membrane. The phosphatidic acid reacts with cytidine triphosphate through a phosphatidate cytidyltransferase resulting in the release of a CDP-diacylglycerol (CDP-DG). The resulting compound reacts with a glycerol 3-phosphate through a CDP-diacylglycerol-glycerol-3-phosphate 3-phosphatidyltransferase resulting in the release of cytidine monophosphate and phosphatidylglycerophosphate (PGP). PGP reacts with phosphatidylglycerophosphatase GEP4 resulting in the release of phosphatidylglycerol (PG). PG reacts with a CDP-DG through a cardiolipin synthase resulting in the release of CL and cytidine monophosphate. Cardiolipin remodelling begins with the removal of an acyl chain to form 1-monolysocardiolipin (1-MLCL) via the lipase Cld1p. This is followed by the enzyme Taz1p transferring an acyl chain from a phospholipid (e.g. phosphatidylcholine) to reform cardiolipin.

Steps:
1. Hydrogen Ion + Glycerone phosphate + NADPH => NADP + Glycerol 3-phosphate
2. (2E)-Hexadecenoyl-CoA + Glycerol 3-phosphate => Coenzyme A + 1-palmitoylglycerol 3-phosphate; catalysed by Glycerol-3-phosphate O-acyltransferase (GPT2, SCT1)
3. Palmityl-CoA + 1-palmitoylglycerol 3-phosphate => Coenzyme A + PA(14:1(11Z)/15:0); catalysed by oleoyl-CoA: lysophosphatidate acyltransferase (LOA1, ALE1, TGL4, SLC1, TGL5)
4. Transport: PA(14:1(11Z)/15:0) [Mitochondrial Outer Membrane] => PA(14:1(11Z)/15:0) [Inner Membrane]; transporter: Ups1/Mdm35p heterodimer (UPS1, MDM35)
5. Transport: PA(14:1(11Z)/15:0) [Endoplasmic Reticulum] => PA(14:1(11Z)/15:0) [Mitochondrial Outer Membrane]; transporter: ERMES COMPLEX (MMM1, MDM12, MDM10, MDM34)
6. Cytidine triphosphate + Hydrogen Ion + PA(14:1(11Z)/15:0) => CDP-DG(14:1(11Z)/15:0) + Pyrophosphate; catalysed by Phosphatidate cytidylyltransferase (CDS1, TAM41); EC 2.7.7.41
7. CDP-DG(14:1(11Z)/15:0) + Glycerol 3-phosphate => Cytidine monophosphate + PGP(16:0/16:0) + Hydrogen Ion; catalysed by CDP-diacylglycerol--glycerol-3-phosphate 3-phosphatidyltransferase (PGS1); EC 2.7.8.5
8. Water + PGP(16:0/16:0) => PG(16:0/16:0) + Phosphate; catalysed by Phosphatidylglycerophosphatase GEP4, mitochondrial (GEP4); EC 3.1.3.27
9. PG(16:0/16:0) + CDP-DG(16:0/23:1(9Z)) => Cytidine monophosphate + Hydrogen Ion + CL(14:1(11Z)/15:0/16:0/23:1(9Z)); catalysed by Cardiolipin synthase (CMP-forming) (CRD1); EC 2.7.8.41
10. CL(14:1(11Z)/15:0/16:0/23:1(9Z)) => CL(14:1(11Z)/15:0/16:0/23:1(9Z)) (the change is not specified)
11. CL(14:1(11Z)/15:0/16:0/23:1(9Z)) => 1-MLCL(0:0/16:0/16:0/16:0); catalysed by lipase Cldp1 (CENPK1137D_3078)
12. 1-MLCL(0:0/16:0/16:0/16:0) => 2-MLCL(16:0/16:0/16:0/0:0)
13. 2-MLCL(16:0/16:0/16:0/0:0) => 2-MLCL(16:0/16:0/16:0/0:0) (the change is not specified)
14. 2-MLCL(16:0/16:0/16:0/0:0) => CL(14:1(11Z)/15:0/16:0/23:1(9Z)); catalysed by transacylase Taz1p (CENPK1137D_1833)

Proteins:
Glycerol-3-phosphate O-acyltransferase 2 (GPT2, P36148); Glycerol-3-phosphate O-acyltransferase 1 (SCT1, P32784); acyl-CoA:lyso-phospholipid acyltransferase (ALE1, Q08548); Probable 1-acyl-sn-glycerol-3-phosphate acyltransferase (SLC1, P33333); Lipase 4 (TGL4, P36165); Lysophosphatidic acid:oleoyl-CoA acyltransferase 1 (LOA1, Q06508); Lipase 5 (TGL5, Q12043); CDP-diacylglycerol--glycerol-3-phosphate 3-phosphatidyltransferase (PGS1, P25578); Phosphatidate cytidylyltransferase, mitochondrial (TAM41, P53230); Phosphatidylglycerophosphatase GEP4, mitochondrial (GEP4, P38812); Protein UPS1, mitochondrial (UPS1, Q05776); Mitochondrial distribution and morphology protein 34 (MDM34, P53083); Phosphatidate cytidylyltransferase (CDS1, P38221); Mitochondrial distribution and morphology protein 35 (MDM35, O60200); Maintenance of mitochondrial morphology protein 1 (MMM1, P41800); Mitochondrial distribution and morphology protein 10 (MDM10, P18409); Mitochondrial distribution and morphology protein 12 (MDM12, Q92328); Cardiolipin synthase (CMP-forming) (CRD1, Q07560); lipase Cldp1 (CENPK1137D_3078, N1P9W4); transacylase Taz1p (CENPK1137D_1833, N1NWI7)

Metabolites:
(2E)-Hexadecenoyl-CoA; 1-MLCL(0:0/16:0/16:0/16:0); 1-palmitoylglycerol 3-phosphate; 2-MLCL(16:0/16:0/16:0/0:0); CDP-DG(14:1(11Z)/15:0); CDP-DG(16:0/23:1(9Z)); CL(14:1(11Z)/15:0/16:0/23:1(9Z)); Coenzyme A; Cytidine monophosphate; Cytidine triphosphate; Glycerol 3-phosphate; Glycerone phosphate; Hydrogen Ion; NADP; NADPH; PA(14:1(11Z)/15:0); PG(16:0/16:0); PGP(16:0/16:0); Palmityl-CoA; Phosphate; Pyrophosphate; Water

References:
PMID 8196651, PMID 7961476, PMID 15210723, PMID 7476212, PMID 8789261, PMID 9169874, PMID 11544256, PMID 8196765, PMID 24374639, PMID 7608137, PMID 1332308, PMID 8972579, PMID 8203164

Pathway: Cardiolipin Biosynthesis CL(14:1(11Z)/15:0/16:0/23:1(9Z)) (SMP0008891, PW009749)